Serine Biosynthesis in Shewanella pealeana ATCC 700345
Subsystem of Shewanella_pealeana_ATCC_700345_SEED_model (yw595/SEED), a genome-scale metabolic model of Shewanella pealeana ATCC 700345. It holds 3 reactions and 6 genes.

1. 3-Phospho-D-glycerate:NAD+ 2-oxidoreductase (rxn01101), EC 1.1.1.95
   NAD + 3-Phosphoglycerate <-> NADH + H+ + 3-Phosphonooxypyruvate  (cytosol)
   Genes: (peg.3067) or (peg.557) or (peg.764)

2. 3-Phosphoserine:2-oxoglutarate aminotransferase (rxn02914), EC 2.6.1.52
   2-Oxoglutarate + phosphoserine <-> L-Glutamate + 3-Phosphonooxypyruvate  (cytosol)
   Genes: peg.1772

3. L-O-Phosphoserine phosphohydrolase (rxn00420), EC 3.1.3.3
   H2O + phosphoserine -> Phosphate + L-Serine + H+  (cytosol)
   Genes: (peg.2628) or (peg.2792)

Genes: peg.3067, peg.557, peg.764, peg.1772, peg.2628, peg.2792